Inorganic Ion Transport and Metabolism in an organism or community that the file does not name
Subsystem of SRR9220446.asm1 (Gibbons-Lab/2021_microbiome_course_data), a genome-scale metabolic model of an organism or community that the file does not name. It holds 105 reactions and 117 genes.
The model file names no subsystems; reactions are grouped by the subsystem or pathway that their identifiers have in BiGG, VMH, KEGG or MetaCyc, so a group may be only a fragment of its pathway.

- Arsenate + 2 Reduced glutathione + 2 H+ → Arsenite + Oxidized glutathione + H2O in the cytosol. Arsenate reductase (EC 1.20.4.1), encoded by k141_113_229 or (k141_19_26 and k141_89_37).
- Calcium [cytosol] + H+ [periplasm] → Calcium [periplasm] + H+ [cytosol]. Calcium (Ca+2) transport out via proton antiport (periplasm), encoded by k141_22_53.
- Calcium [cytosol] + Sodium [periplasm] ⇌ Calcium [periplasm] + Sodium [cytosol]. Calcium / sodium antiporter (1:1), encoded by k141_112_72.
- 2 Coprogen + Reduced FMN → 2 Coprogen unloaded (no Fe(III)) + 2 Fe2+ + FMN C17H19N4O9P + 2 H+ in the cytosol. Coprogen(Fe(III)) reductase, no gene assigned.
- Coprogen unloaded (no Fe(III)) [cytosol] + H+ [periplasm] → Coprogen unloaded (no Fe(III)) [periplasm] + H+ [cytosol]. Coprogen unloaded secretion, no gene assigned.
- Coprogen unloaded (no Fe(III)) [periplasm] + H+ [periplasm] → Coprogen unloaded (no Fe(III)) [extracellular space] + H+ [cytosol]. Coprogen unloaded secretion (extracellular), no gene assigned.
- Fe2+ [cytosol] + H+ [periplasm] → Fe2+ [periplasm] + H+ [cytosol]. Iron (Fe+2) transport out via proton antiport (periplasm), encoded by k141_16_45.
- ATP [cytosol] + Fe2+ [periplasm] + H2O [cytosol] → ADP [cytosol] + Fe2+ [cytosol] + H+ [cytosol] + Phosphate [cytosol]. Iron (II) transport via ABC system (periplasm), encoded by k141_19_130 or (k141_15_67 and k141_15_68 and k141_15_69 and k141_15_70).
- Fe2+ [periplasm] + H+ [periplasm] → Fe2+ [cytosol] + H+ [cytosol]. Iron (II) transport in via proton symport (periplasm), encoded by k141_113_127.
- Fe2+ [periplasm] → Fe2+ [cytosol]. Iron (+2) transport in via permease (no H+), encoded by k141_111_81.
- 4 Fe2+ + 4 H+ + O2 → 4 Iron (Fe3+) + 2 H2O in the periplasm. Ferroxidase (EC 1.16.3.1), encoded by k141_104_295 or k141_78_45.
- ATP [cytosol] + Iron (Fe3+) [periplasm] + H2O [cytosol] → ADP [cytosol] + Iron (Fe3+) [cytosol] + H+ [cytosol] + Phosphate [cytosol]. Iron (III) transport via ABC system (periplasm to cytoplasm) (EC 3.6.3.30), encoded by k141_51_214 or (k141_104_167 and k141_113_147) or (k141_104_243 and k141_113_147) or (k141_15_19 and k141_51_214).
- 4 Cu+ + 4 H+ + O2 → 4 Copper + 2 H2O in the periplasm. Cuprous Oxidase (Cu+1) (EC 1.16.3), encoded by k141_104_295.
- Copper [periplasm] → Copper [cytosol]. Copper transport in via permease (no H+), encoded by k141_111_81.
- ATP [cytosol] + Copper [cytosol] + H2O [cytosol] → ADP [cytosol] + Copper [periplasm] + H+ [cytosol] + Phosphate [cytosol]. Copper (Cu+2) ABC transporter (periplasm) (EC 3.6.3.4), encoded by k141_119_64 or k141_19_67.
- Hydrogen cyanide + Thiosulfate → H+ + Sulfite + Thiocyanate in the periplasm. Cyanide sulfurtransferase (periplasmic) (EC 2.8.1.1), encoded by k141_22_145 or k141_51_213.
- 2-3-dihydroxybenzoylserine trimer-Fe-III [extracellular space] + H+ [periplasm] → 2-3-dihydroxybenzoylserine trimer-Fe-III [periplasm] + H+ [cytosol]. 23dhbsz3  Fe III import, encoded by (k141_111_117 and k141_111_118 and k141_22_86 and k141_34_256) or (k141_111_117 and k141_111_118 and k141_22_86 and k141_64_185).
- ATP [cytosol] + 2-3-dihydroxybenzoylserine trimer-Fe-III [periplasm] + H2O [cytosol] → ADP [cytosol] + 2-3-dihydroxybenzoylserine trimer-Fe-III [cytosol] + H+ [cytosol] + Phosphate [cytosol]. 23dhbsz3 Fe III transport via ABC system periplasm, encoded by k141_34_247 and k141_34_249 and k141_34_250 and k141_34_251.
- 2 2-3-dihydroxybenzoylserine trimer-Fe-III + NADPH → 2 2-3-dihydroxybenzoylserine trimer + 2 Fe2+ + 3 H+ + NADP+ in the cytosol. Fe(III)-(2,3-dihydroxybenzoylserine)3 reductase via NADPH, encoded by k141_111_57.
- 2-3-dihydroxybenzoylserine trimer + H2O → 2-3-dihydroxybenzoylserine dimer + 2,3-dihydroxybenzoylserine + H+ in the cytosol. 23DHBS polymer hydrolase, encoded by k141_34_255.
- 2-3-dihydroxybenzoylserine dimer + H2O → 2 2,3-dihydroxybenzoylserine + H+ in the cytosol. 23DHBS polymer hydrolase, encoded by k141_34_255.
- FADH2 + 2 2-3-dihydroxybenzoylserine trimer-Fe-III → 2 2-3-dihydroxybenzoylserine trimer + FAD + 2 Fe2+ + 4 H+ in the cytosol. Fe3dhbzs3 Fe III reduction and offloading, encoded by k141_34_255.
- 2 2-3-dihydroxybenzoylserine trimer-Fe-III + Reduced FMN → 2 2-3-dihydroxybenzoylserine trimer + 2 Fe2+ + FMN C17H19N4O9P + 4 H+ in the cytosol. Fe3dhbzs3 Fe III reduction and offloading, encoded by k141_34_255.
- 2 2-3-dihydroxybenzoylserine trimer-Fe-III + Reduced riboflavin → 2 2-3-dihydroxybenzoylserine trimer + 2 Fe2+ + 4 H+ + Riboflavin C17H20N4O6 in the cytosol. Fe3dhbzs3 Fe III reduction and offloading, encoded by k141_34_255.
- Reduced FMN + Isethionic acid + O2 → FMN C17H19N4O9P + Glycolaldehyde + H2O + H+ + Sulfite in the cytosol. FMNH2-dependent monooxygenase (EC 1.14.14.5), encoded by k141_18_73.
- Reduced FMN + Methanesulfonate + O2 → Formaldehyde + FMN C17H19N4O9P + H2O + H+ + Sulfite in the cytosol. FMNH2-dependent monooxygenase (methanesulfonate) (EC 1.14.14.34, 1.14.14.5), encoded by k141_18_73.
- Ethanesulfonate + Reduced FMN + O2 → Acetaldehyde + FMN C17H19N4O9P + H2O + H+ + Sulfite in the cytosol. FMNH2-dependent monooxygenase (ethanesulfonate), encoded by k141_18_73.
- Butanesulfonate + Reduced FMN + O2 → Butanal + FMN C17H19N4O9P + H2O + H+ + Sulfite in the cytosol. FMNH2-dependent monooxygenase (butanesulfonate) (EC 1.14.14.5), encoded by k141_18_73.
- Reduced FMN + O2 + Sulfoacetate → FMN C17H19N4O9P + Glyoxylate + H2O + H+ + Sulfite in the cytosol. FMNH2-dependent monooxygenase (sulfoacetate), encoded by k141_18_73.
- 2 Fe(III)dicitrate + NADPH → 4 Citrate + 2 Fe2+ + H+ + NADP+ in the cytosol. Ferric-dicitrate reductase via nadph, encoded by k141_111_57.
- ATP [cytosol] + Fe(III)dicitrate [periplasm] + H2O [cytosol] → ADP [cytosol] + 2 Citrate [cytosol] + Iron (Fe3+) [cytosol] + H+ [cytosol] + Phosphate [cytosol]. Iron transport from ferric-dicitrate via ABC system (periplasm), encoded by k141_104_323 or (k141_104_323 and k141_104_324 and k141_104_325) or (k141_19_18 and k141_22_29 and k141_22_30) or (k141_103_4 and k141_103_5 and k141_103_6 and k141_103_7).
- ATP [cytosol] + Ferric 2,3-dihydroxybenzoylserine [periplasm] + H2O [cytosol] → ADP [cytosol] + Ferric 2,3-dihydroxybenzoylserine [cytosol] + H+ [cytosol] + Phosphate [cytosol]. Ferric 2,3-dihydroxybenzoylserine transport via ABC system (periplasm), encoded by k141_34_247 and k141_34_249 and k141_34_250 and k141_34_251.
- Ferric 2,3-dihydroxybenzoylserine → 2,3-dihydroxybenzoylserine + Iron (Fe3+) in the cytosol. Release of Fe(III) from ferric 2,3-dihydroxybenzoylserine, no gene assigned.
- ATP [cytosol] + Fe(III)hydroxamate [periplasm] + H2O [cytosol] → ADP [cytosol] + Fe(III)hydroxamate [cytosol] + H+ [cytosol] + Phosphate [cytosol]. Ferric-dicitrate transport via ABC system (periplasm), encoded by k141_104_323 and k141_104_324 and k141_104_325.
- 2 Fe(III)hydroxamate + Reduced FMN → 2 Fe2+ + 2 Fe(III)hydoxamate, unloaded + FMN C17H19N4O9P + 2 H+ in the cytosol. Fe(III)hydroxamate reductase, no gene assigned.
- Fe(III)hydoxamate, unloaded [cytosol] + H+ [periplasm] → Fe(III)hydoxamate, unloaded [periplasm] + H+ [cytosol]. Fe(III)hydroxamate unloaded secretion, no gene assigned.
- Fe(III)hydoxamate, unloaded [periplasm] + H+ [periplasm] → Fe(III)hydoxamate, unloaded [extracellular space] + H+ [cytosol]. Fe(III)hydroxamate unloaded secretion (extracellular), no gene assigned.
- ATP [cytosol] + Fe-enterobactin [periplasm] + H2O [cytosol] → ADP [cytosol] + Fe-enterobactin [cytosol] + H+ [cytosol] + Phosphate [cytosol]. Fe-enterobactin transport via ABC system (periplasm) (EC 3.6.3.34), encoded by k141_34_247 and k141_34_249 and k141_34_250 and k141_34_251.
- Fe-enterobactin + 3 H2O → 3 2,3-dihydroxybenzoylserine + Iron (Fe3+) + 2 H+ in the cytosol. Enterochelin Esterase (Fe containing), encoded by k141_34_255.
- Fe-enterobactin + H2O + H+ → 2-3-dihydroxybenzoylserine trimer-Fe-III in the cytosol. Enterochelin Esterase (Fe containing), encoded by k141_34_255.
- FADH2 + 2 Fe-enterobactin → 2 Enterochelin + FAD + 2 Fe2+ + 2 H+ in the cytosol. Fe-enterobactin reduction (Fe(III)-unloading), encoded by k141_34_255.
- Enterochelin + 3 H2O → 3 2,3-dihydroxybenzoylserine + 2 H+ in the cytosol. Enterochelin Esterase (EC 3.1.1), encoded by k141_34_255.
- Enterochelin + H2O → 2-3-dihydroxybenzoylserine trimer in the cytosol. Enterobactin hydrolase, encoded by k141_34_255.
- 2 Fe-enterobactin + Reduced FMN → 2 Enterochelin + 2 Fe2+ + FMN C17H19N4O9P + 2 H+ in the cytosol. Fe-enterobactin reduction (Fe(III)-unloading), encoded by k141_34_255.
- 2 Fe-enterobactin + Reduced riboflavin → 2 Enterochelin + 2 Fe2+ + 2 H+ + Riboflavin C17H20N4O6 in the cytosol. Fe-enterobactin reduction (Fe(III)-unloading), encoded by k141_34_255.
- 2 Fe-enterobactin + NADPH → 2 Enterochelin + 2 Fe2+ + H+ + NADP+ in the cytosol. Fe-enterobactin reduction via nadph, encoded by k141_111_57.
- Enterochelin [periplasm] + H+ [periplasm] → Enterochelin [extracellular space] + H+ [cytosol]. Enterochelin transport (secretion periplasm), encoded by k141_111_88.
- ATP [cytosol] + Generic ferrioxamine-Fe-III [periplasm] + H2O [cytosol] → ADP [cytosol] + Generic ferrioxamine-Fe-III [cytosol] + H+ [cytosol] + Phosphate [cytosol]. Ferroxamine transport via ABC system (periplasm), encoded by k141_104_323 or (k141_104_323 and k141_104_324 and k141_104_325) or (k141_19_18 and k141_22_29 and k141_22_30).
- FADH2 + 2 Generic ferrioxamine-Fe-III → FAD + 2 Fe2+ + 2 Ferroxamine minus Fe(3) + 2 H+ in the cytosol. Ferroxamine reductase, encoded by k141_104_139 or k141_61_7.
- Ferroxamine minus Fe(3) [cytosol] + H+ [periplasm] → Ferroxamine minus Fe(3) [periplasm] + H+ [cytosol]. Ferroxamine (minus Fe3) secretion (to periplasm), no gene assigned.
- Ferroxamine minus Fe(3) [periplasm] + H+ [periplasm] → Ferroxamine minus Fe(3) [extracellular space] + H+ [cytosol]. Ferroxamine (minus Fe3) secretion (to extracellular), no gene assigned.
- 2 Generic ferrioxamine-Fe-III + Reduced FMN → 2 Fe2+ + 2 Ferroxamine minus Fe(3) + FMN C17H19N4O9P + 2 H+ in the cytosol. Ferroxamine reductase, encoded by k141_104_139 or k141_61_7.
- 2 Generic ferrioxamine-Fe-III + Reduced riboflavin → 2 Fe2+ + 2 Ferroxamine minus Fe(3) + 2 H+ + Riboflavin C17H20N4O6 in the cytosol. Ferroxamine reductase, encoded by k141_104_139 or k141_61_7.
- ATP [cytosol] + H2O [cytosol] + Mercury charged 2 [cytosol] → ADP [cytosol] + H+ [cytosol] + Mercury charged 2 [periplasm] + Phosphate [cytosol]. Mercury (Hg+2) ABC transporter (periplasm), encoded by k141_19_67.
- H+ [periplasm] + Mercury charged 2 [cytosol] → H+ [cytosol] + Mercury charged 2 [periplasm]. Mercury (Hg+2) transport out via proton antiport (periplasm), encoded by k141_16_45.
- Magnesium [periplasm] → Magnesium [cytosol]. Magnesium (+2) transport in via diffusion, encoded by k141_22_167 or k141_61_33.
- ATP [cytosol] + H2O [cytosol] + Magnesium [periplasm] → ADP [cytosol] + H+ [cytosol] + Magnesium [cytosol] + Phosphate [cytosol]. Magnesium (Mg+2) ABC transporter (ubtake, periplasm) (EC 3.6.3.2), encoded by k141_104_12 or k141_19_12.
- ATP [cytosol] + H2O [cytosol] + Molybdate [periplasm] → ADP [cytosol] + H+ [cytosol] + Molybdate [cytosol] + Phosphate [cytosol]. Molybdate transport via ABC system (periplasm) (EC 3.6.3.29), encoded by k141_34_94 or (k141_34_93 and k141_34_94) or (k141_113_147 and k141_113_148 and k141_113_149) or (k141_34_93 and k141_34_94 and k141_34_95) or (k141_113_147 and k141_113_148 and k141_113_149 and k141_113_150) or (k141_113_147 and k141_113_148 and k141_113_149 and k141_16_48).
- Nitrous oxide [periplasm] ⇌ Nitrous oxide [cytosol]. Nitrious oxide transport (diffusion), spontaneous (no gene).
- 3 H+ [periplasm] + 2 Sodium [cytosol] → 3 H+ [cytosol] + 2 Sodium [periplasm]. Sodium proton antiporter (H:NA is 1.5) (periplasm), encoded by k141_22_14.
- 2 H+ [periplasm] + Sodium [cytosol] → 2 H+ [cytosol] + Sodium [periplasm]. Sodium proton antiporter (H:NA is 2) (periplasm), encoded by k141_104_193.
- H+ [periplasm] + Sodium [cytosol] → H+ [cytosol] + Sodium [periplasm]. Sodium transport out via proton antiport (cytoplasm to periplasm), encoded by k141_119_69 or k141_19_183 or k141_22_21 or k141_22_53 or k141_53_45.
- Ammonium [periplasm] ⇌ Ammonium [cytosol]. Ammonia reversible transport (periplasm), encoded by k141_119_95 (can also be spontaneous).
- Nitric oxide [periplasm] ⇌ Nitric oxide [cytosol]. NO transport (diffusion), spontaneous (no gene).
- O2 [periplasm] ⇌ O2 [cytosol]. O2 transport via diffusion (periplasm), spontaneous (no gene).
- H+ [periplasm] + Phosphate [periplasm] → H+ [cytosol] + Phosphate [cytosol]. Phosphate reversible transport via symport (periplasm), encoded by k141_111_134 or k141_19_39.
- Phosphate [cytosol] → Phosphate [periplasm]. Phosphate export via facillated diffusion (periplasm), encoded by k141_122_9.
- ATP [cytosol] + H2O [cytosol] + Phosphate [periplasm] → ADP [cytosol] + H+ [cytosol] + 2 Phosphate [cytosol]. Phosphate transport via ABC system (uptake, periplasm) (EC 3.6.3.27), encoded by (k141_62_33 and k141_62_34 and k141_62_35) or (k141_62_32 and k141_62_33 and k141_62_34 and k141_62_35).
- ATP [cytosol] + H2O [cytosol] + Salmochelin-S4-Fe-III [periplasm] → ADP [cytosol] + H+ [cytosol] + Phosphate [cytosol] + Salmochelin-S4-Fe-III [cytosol]. Salmochelin S4 Fe III transport via ABC system periplasm, encoded by k141_34_247 and k141_34_249 and k141_34_250 and k141_34_251.
- FADH2 + 2 Salmochelin-S4-Fe-III → FAD + 2 Fe2+ + 4 H+ + 2 Salmochelin-S4 in the cytosol. Salmochelin S4 Fe III reduction Fe III unloading, no gene assigned.
- H+ [periplasm] + Salmochelin-S4 [periplasm] → H+ [cytosol] + Salmochelin-S4 [extracellular space]. Salmochelin S4 transport secretion periplasm, no gene assigned.
- Selenite [extracellular space] ⇌ Selenite [cytosol]. Selenite transport via diffusion, cytosol, no gene assigned.
- ATP [cytosol] + H2O [cytosol] + Selenate [periplasm] → ADP [cytosol] + H+ [cytosol] + Phosphate [cytosol] + Selenate [cytosol]. Selenatenate transport via ABC system (periplasm), encoded by (k141_113_147 and k141_113_149 and k141_16_48) or (k141_119_178 and k141_119_179 and k141_119_180) or (k141_18_72 and k141_18_74 and k141_18_75) or (k141_113_147 and k141_113_148 and k141_113_149 and k141_113_150) or (k141_113_147 and k141_113_148 and k141_113_149 and k141_16_48).
- Menaquinol 8 + Selenate → H2O + Menaquinone 8 + Selenite in the cytosol. Selenate reductase, encoded by k141_111_274 or (k141_51_380 and k141_51_381) or (k141_51_380 and k141_51_381 and k141_51_382 and k141_51_383).
- 2 H+ [periplasm] + Selenate [periplasm] → 2 H+ [cytosol] + Selenate [cytosol]. Selenate transport via proton symport (periplasm), encoded by k141_113_147 and k141_113_148 and k141_113_149 and k141_113_150.
- ATP [cytosol] + H2O [cytosol] + Selenite [periplasm] → ADP [cytosol] + H+ [cytosol] + Phosphate [cytosol] + Selenite [cytosol]. Selenite ABC transporter (periplasm), encoded by (k141_113_147 and k141_113_148 and k141_113_149 and k141_113_150) or (k141_113_147 and k141_113_148 and k141_113_149 and k141_16_48).
- H+ [periplasm] + Selenite [periplasm] → H+ [cytosol] + Selenite [cytosol]. Selenite transport via proton symport (periplasm), encoded by k141_113_147 and k141_113_148 and k141_113_149 and k141_113_150.
- H+ [periplasm] + Sulfate [periplasm] → H+ [cytosol] + Sulfate [cytosol]. Sulfate transport in via proton symport (periplasm to cytoplasm), encoded by k141_113_139 or k141_22_42.
- ATP [cytosol] + H2O [cytosol] + Sulfate [periplasm] → ADP [cytosol] + H+ [cytosol] + Phosphate [cytosol] + Sulfate [cytosol]. Sulfate transport via ABC system (periplasm) (EC 3.6.3.25), encoded by (k141_113_147 and k141_113_148 and k141_113_149) or (k141_34_93 and k141_34_94 and k141_34_95) or (k141_113_147 and k141_113_148 and k141_113_149 and k141_113_150) or (k141_113_147 and k141_113_148 and k141_113_149 and k141_16_48).
- ATP [cytosol] + H2O [cytosol] + Thiosulfate [periplasm] → ADP [cytosol] + H+ [cytosol] + Phosphate [cytosol] + Thiosulfate [cytosol]. Thiosulfate transport via ABC system (periplasm) (EC 3.6.3.25), encoded by (k141_113_147 and k141_113_148 and k141_113_149) or (k141_113_147 and k141_113_148 and k141_113_149 and k141_113_150) or (k141_113_147 and k141_113_148 and k141_113_149 and k141_16_48).
- ATP [cytosol] + Cadmium [cytosol] + H2O [cytosol] → ADP [cytosol] + Cadmium [periplasm] + H+ [cytosol] + Phosphate [cytosol]. Cadmium (Cd+2) ABC transporter (periplasm) (EC 3.6.3.3, 3.6.3.46), encoded by k141_19_67.
- Cadmium [periplasm] → Cadmium [cytosol]. Cadmium (+2) transport in via permease (no H+), encoded by k141_111_81.
- Cadmium [cytosol] + H+ [periplasm] → Cadmium [periplasm] + H+ [cytosol]. Cadmium (Cd+2) transport out via proton antiport (periplasm), encoded by k141_16_45 or k141_34_106.
- 2 Chloride [cytosol] + H+ [periplasm] → 2 Chloride [periplasm] + H+ [cytosol]. Chloride transport out via proton antiport (2:1) (periplasm), encoded by k141_104_327 or k141_51_378.
- Chloride [periplasm] → Chloride [cytosol]. Chloride ion transport in via diffusion (periplasm), encoded by k141_51_378.
- ATP [cytosol] + Co2+ [cytosol] + H2O [cytosol] → ADP [cytosol] + Co2+ [periplasm] + H+ [cytosol] + Phosphate [cytosol]. Cobalt (Co+2) ABC transporter (periplasm), encoded by k141_19_67 or (k141_111_221 and k141_51_288).
- Co2+ [periplasm] → Co2+ [cytosol]. Cobalt transport in via permease (no H+), encoded by k141_111_81 or k141_22_167 or k141_61_33.
- Co2+ [cytosol] + H+ [periplasm] → Co2+ [periplasm] + H+ [cytosol]. Cobalt (Co+2) transport out via proton antiport (periplasm), encoded by k141_16_45 or k141_34_106.
- ATP [cytosol] + Co2+ [periplasm] + H2O [cytosol] → ADP [cytosol] + Co2+ [cytosol] + H+ [cytosol] + Phosphate [cytosol]. Cobalt II transport via ABC system periplasm I, encoded by k141_111_221 or k141_64_230 or (k141_111_221 and k141_51_288).
- ATP [cytosol] + H2O [cytosol] + Potassium [periplasm] → ADP [cytosol] + H+ [cytosol] + Potassium [cytosol] + Phosphate [cytosol]. Potassium ABC transporter (periplasm) (EC 3.6.3.10, 3.6.3.12), encoded by (k141_34_156 and k141_34_157 and k141_34_158) or (k141_34_156 and k141_34_157 and k141_34_158 and k141_34_159).
- H+ [periplasm] + Potassium [cytosol] → H+ [cytosol] + Potassium [periplasm]. Potassium transport out via proton antiport (periplasm), encoded by k141_104_223 or k141_113_27 or k141_119_69 or k141_19_183 or k141_22_21 or k141_22_53 or k141_53_45.
- H+ [periplasm] + Potassium [periplasm] → H+ [cytosol] + Potassium [cytosol]. Potassium transport in via proton symport (periplasm), encoded by k141_22_84 or k141_62_9 or k141_78_11 or (k141_22_128 and k141_78_11) or (k141_61_2 and k141_78_11) or (k141_22_128 and k141_22_199 and k141_78_11) or (k141_22_128 and k141_61_2 and k141_78_11).
- H+ [periplasm] + Manganese [cytosol] → H+ [cytosol] + Manganese [periplasm]. Manganese (Mn+2) transport out via proton antiport (periplasm), encoded by k141_16_45 or k141_34_106.
- Manganese [periplasm] → Manganese [cytosol]. Manganese transport in via permease (no H+), encoded by k141_111_81.
- ATP [cytosol] + H2O [cytosol] + Manganese [periplasm] → ADP [cytosol] + H+ [cytosol] + Manganese [cytosol] + Phosphate [cytosol]. Manganese Mn2 transport via ABC system periplasm (EC 3.6.3.35), encoded by k141_51_110 or (k141_15_68 and k141_51_109) or (k141_15_67 and k141_15_68 and k141_15_69) or (k141_15_67 and k141_15_68 and k141_15_69 and k141_15_70).
- ATP [cytosol] + H2O [cytosol] + Nickel [cytosol] → ADP [cytosol] + H+ [cytosol] + Nickel [periplasm] + Phosphate [cytosol]. Nickle (Ni+2) ABC transporter (periplasm) (EC 3.6.3.24), encoded by k141_19_55 or k141_19_56 or k141_19_67.
- Nickel [periplasm] → Nickel [cytosol]. Nickel (+2) transport in via permease (no H+), encoded by k141_22_167 or k141_61_33.
- H+ [periplasm] + Nickel [cytosol] → H+ [cytosol] + Nickel [periplasm]. Nickle (Ni+2) transport out via proton antiport (periplasm), encoded by k141_16_45 or k141_34_106.
- ATP [cytosol] + H2O [cytosol] + Nickel [periplasm] → ADP [cytosol] + H+ [cytosol] + Nickel [cytosol] + Phosphate [cytosol]. Nickel transport via ABC system (uptake, periplasm) (EC 3.6.3.24), encoded by k141_104_12 or k141_19_59 or (k141_111_221 and k141_51_288) or (k141_19_55 and k141_19_56 and k141_19_57 and k141_19_58 and k141_19_59).
- H+ [periplasm] + Nitrite [periplasm] → H+ [cytosol] + Nitrite [cytosol]. Nitrite transport in via proton symport, reversible (periplasm), encoded by k141_113_96 or k141_14_28 or k141_19_166 or k141_22_61.
- Nitrite [cytosol] + Nitrate [periplasm] → Nitrite [periplasm] + Nitrate [cytosol]. Nitrate transport in via nitrite antiport (periplasm), encoded by k141_14_28 or k141_22_61.
- ATP [cytosol] + H2O [cytosol] + Zinc [cytosol] → ADP [cytosol] + H+ [cytosol] + Phosphate [cytosol] + Zinc [periplasm]. Zinc (Zn+2) ABC transporter, efflux (periplasm) (EC 3.6.3.5), encoded by k141_19_67.
- Zinc [periplasm] → Zinc [cytosol]. Zinc transport in via permease (no H+), encoded by k141_111_81.
- H+ [periplasm] + Zinc [cytosol] → H+ [cytosol] + Zinc [periplasm]. Zinc (Zn+2) transport out via proton antiport (periplasm), encoded by k141_16_45 or k141_34_106.
- ATP [cytosol] + H2O [cytosol] + Zinc [periplasm] → ADP [cytosol] + H+ [cytosol] + Phosphate [cytosol] + Zinc [cytosol]. Zinc (Zn+2) transport via ABC system (periplasm) (EC 3.6.3.5), encoded by k141_51_110 or (k141_15_68 and k141_51_109) or (k141_51_109 and k141_51_111) or (k141_51_109 and k141_51_110 and k141_51_111).

Genes: k141_113_229, k141_19_26, k141_89_37, k141_22_53, k141_112_72, k141_19_67, k141_16_45, k141_34_106, k141_111_81, k141_104_327, k141_51_378, k141_111_221, k141_51_288, k141_22_167, k141_61_33, k141_104_295, k141_119_64, k141_22_145, k141_51_213, k141_64_230, k141_34_247, k141_34_249, k141_34_250, k141_34_251, k141_111_117, k141_111_118, k141_22_86, k141_34_256, k141_64_185, k141_34_255, k141_18_73, k141_19_130, k141_15_67, k141_15_68, k141_15_69, k141_15_70, k141_113_127, k141_111_57, k141_104_323, k141_104_324, k141_104_325, k141_19_18, k141_22_29, k141_22_30, k141_103_4, k141_103_5, k141_103_6, k141_103_7, k141_51_214, k141_104_167, k141_113_147, k141_104_243, k141_15_19, k141_111_88, k141_104_139, k141_61_7, k141_78_45, k141_34_156, k141_34_157, k141_34_158, k141_34_159, k141_22_84, k141_62_9, k141_78_11, k141_22_128, k141_61_2, k141_22_199, k141_104_223, k141_113_27, k141_119_69, k141_19_183, k141_22_21, k141_53_45, k141_104_12, k141_19_12, k141_51_110, k141_51_109, k141_34_94, k141_34_93, k141_113_148, k141_113_149, k141_34_95, k141_113_150, k141_16_48, k141_22_14, k141_104_193, k141_119_95, k141_19_55, k141_19_56, k141_19_59, k141_19_57, k141_19_58, k141_113_96, k141_14_28, k141_19_166, k141_22_61, k141_111_134, k141_19_39, k141_122_9, k141_62_33, k141_62_34, k141_62_35, k141_62_32, k141_111_274, k141_51_380, k141_51_381, k141_51_382, k141_51_383, k141_119_178, k141_119_179, k141_119_180, k141_18_72, k141_18_74, k141_18_75, k141_113_139, k141_22_42, k141_51_111